Path2Models BMID000000140362: Reactions with no subsystem (part 12 of 12)
Organism: Rhodococcus sp. (strain RHA1)
1187 reactions and 1721 genes.

1071. (S)-4-Hydroxymandelate racemase, EC 5.1.2.2
   (S)-4-hydroxymandelate <-> (R)-4-hydroxymandelate  (intracellular)
   Genes: MetaCyc_GJJ1_7592_MONOMER or MetaCyc_GJJ1_2787_MONOMER

1072. MNXR24138_i, EC 4.2.99.18
   a DNA containing a apyrimidinic site <-> a damaged DNA pyrimidine  (intracellular)
   Genes: MetaCyc_GJJ1_2176_MONOMER or MetaCyc_GJJ1_4320_MONOMER or MetaCyc_GJJ1_6237_MONOMER

1073. MNXR20028_i, EC 4.2.99.18
   a 3'-terminal unsaturated sugar + a 5'-phosphopolynucleotide <-> a DNA containing abasic site  (intracellular)
   Genes: MetaCyc_GJJ1_2176_MONOMER or MetaCyc_GJJ1_4320_MONOMER or MetaCyc_GJJ1_6237_MONOMER

1074. MNXR24324_i, EC 3.1.13.1
   AMP + RNase II substrate with no poly-A tail <-> RNase II poly-A substrate mRNA  (intracellular)
   Genes: MetaCyc_GJJ1_7853_MONOMER or MetaCyc_GJJ1_3956_MONOMER or MetaCyc_GJJ1_7864_MONOMER or MetaCyc_GJJ1_7892_MONOMER

1075. MNXR61714_i, EC 3.2.1.55
   H2O + a (1->5)-α-L-arabinan oligosaccharide <-> beta-L-arabinofuranose  (intracellular)
   Genes: MetaCyc_GJJ1_5388_MONOMER

1076. MNXR6608_i, EC 3.3.2.8
   limonene 1,2-epoxide + H2O <-> limonene-1,2-diol  (intracellular)
   Genes: MetaCyc_GJJ1_5858_MONOMER or MetaCyc_GJJ1_1515_MONOMER

1077. MNXR24544_i, EC 2.3.1.-
   a (R)-3-hydroxylignoceroyl-[acp] <-> a trans-tetracos-2-enoyl-[acp] + H2O  (intracellular)

1078. MNXR24494_i, EC 2.3.1.-
   a (R)-3-hydroxyarachidoyl-[acp] <-> a trans-eicos-2-enoyl-[acp] + H2O  (intracellular)

1079. MNXR62222_i
   H(+) + Cob(II)alamin + N-acetyl-phophinothricin tripeptide <-> N-acetyl-demethylphophinothricin tripeptide + methylcobalamin  (intracellular)

1080. MNXR21052_i
   H2O + 1-carboxylatovinyl carboxylatophosphonate(3-) <-> 2-phosphono-formylglycerate  (intracellular)

1081. MNXR62226_i, EC 4.1.2.25
   glycolaldehyde + 2-amino-6-(hydroxymethyl)-7,8-dihydropteridin-4-ol <-> 7,8-dihydromonapterin  (intracellular)
   Genes: MetaCyc_GJJ1_4407_MONOMER

1082. MNXR49443_i
   dipeptide <-> a small peptide  (intracellular)
   Genes: MetaCyc_GJJ1_1328_MONOMER or MetaCyc_GJJ1_3381_MONOMER

1083. MNXR23827_i
   CDP-D-glucose(2-) <-> CDP-N-methyl-L-glucosamine  (intracellular)

1084. MNXR63753_i
   H(+) + CDP + dihydrostreptomycin 6-phosphate(1+) <-> CDP-N-methyl-L-glucosamine + O-(1->4)-alpha-L-dihydrostreptosylstreptidine 6-phosphate zwitterion  (intracellular)

1085. MNXR23829_i
   2 H(+) + streptomycin 6-phosphate(1+) <-> dihydrostreptomycin 6-phosphate(1+)  (intracellular)

1086. MNXR24216_i, EC 3.2.2.20
   3-methyladenine + a DNA containing a purinic site <-> a DNA with alkylated adenine + H2O  (intracellular)
   Genes: MetaCyc_GJJ1_5968_MONOMER

1087. MNXR24206_i, EC 2.7.7.-
   an insertion sequence element IS30 <-> an insertion sequence IS30 with integrated transposon  (intracellular)
   Genes: MetaCyc_GJJ1_8913_MONOMER or MetaCyc_GJJ1_8914_MONOMER or MetaCyc_GJJ1_8926_MONOMER or MetaCyc_GJJ1_8936_MONOMER or MetaCyc_GJJ1_8938_MONOMER or MetaCyc_GJJ1_8953_MONOMER or MetaCyc_GJJ1_8981_MONOMER or MetaCyc_GJJ1_8994_MONOMER or MetaCyc_GJJ1_9003_MONOMER or MetaCyc_GJJ1_9006_MONOMER or MetaCyc_GJJ1_9011_MONOMER or MetaCyc_GJJ1_9030_MONOMER or MetaCyc_GJJ1_9042_MONOMER or MetaCyc_GJJ1_9159_MONOMER or MetaCyc_GJJ1_9170_MONOMER or MetaCyc_GJJ1_8460_MONOMER or MetaCyc_GJJ1_8522_MONOMER or MetaCyc_GJJ1_8523_MONOMER or MetaCyc_GJJ1_8544_MONOMER or MetaCyc_GJJ1_8570_MONOMER or MetaCyc_GJJ1_8578_MONOMER or MetaCyc_GJJ1_8579_MONOMER or MetaCyc_GJJ1_8605_MONOMER or MetaCyc_GJJ1_8617_MONOMER or MetaCyc_GJJ1_8618_MONOMER or MetaCyc_GJJ1_8621_MONOMER or MetaCyc_GJJ1_8646_MONOMER or MetaCyc_GJJ1_8651_MONOMER or MetaCyc_GJJ1_8683_MONOMER or MetaCyc_GJJ1_8685_MONOMER or MetaCyc_GJJ1_8686_MONOMER or MetaCyc_GJJ1_8688_MONOMER or MetaCyc_GJJ1_8689_MONOMER or MetaCyc_GJJ1_8695_MONOMER or MetaCyc_GJJ1_8698_MONOMER or MetaCyc_GJJ1_8703_MONOMER or MetaCyc_GJJ1_8707_MONOMER or MetaCyc_GJJ1_8708_MONOMER or MetaCyc_GJJ1_8734_MONOMER or MetaCyc_GJJ1_8763_MONOMER or MetaCyc_GJJ1_8780_MONOMER or MetaCyc_GJJ1_8781_MONOMER or MetaCyc_GJJ1_8796_MONOMER or MetaCyc_GJJ1_8797_MONOMER or MetaCyc_GJJ1_8799_MONOMER or MetaCyc_GJJ1_8814_MONOMER or MetaCyc_GJJ1_8817_MONOMER or MetaCyc_GJJ1_7299_MONOMER or MetaCyc_GJJ1_7302_MONOMER or MetaCyc_GJJ1_7303_MONOMER or MetaCyc_GJJ1_7304_MONOMER or MetaCyc_GJJ1_7308_MONOMER or MetaCyc_GJJ1_7309_MONOMER or MetaCyc_GJJ1_7324_MONOMER or MetaCyc_GJJ1_7426_MONOMER or MetaCyc_GJJ1_7427_MONOMER or MetaCyc_GJJ1_7462_MONOMER or MetaCyc_GJJ1_7463_MONOMER or MetaCyc_GJJ1_7476_MONOMER or MetaCyc_GJJ1_7521_MONOMER or MetaCyc_GJJ1_7573_MONOMER or MetaCyc_GJJ1_7579_MONOMER or MetaCyc_GJJ1_7583_MONOMER or MetaCyc_GJJ1_7599_MONOMER or MetaCyc_GJJ1_7606_MONOMER or MetaCyc_GJJ1_7607_MONOMER or MetaCyc_GJJ1_7668_MONOMER or MetaCyc_GJJ1_7672_MONOMER or MetaCyc_GJJ1_7673_MONOMER or MetaCyc_GJJ1_7686_MONOMER or MetaCyc_GJJ1_7773_MONOMER or MetaCyc_GJJ1_7774_MONOMER or MetaCyc_GJJ1_7781_MONOMER or MetaCyc_GJJ1_7805_MONOMER or MetaCyc_GJJ1_7807_MONOMER or MetaCyc_GJJ1_7809_MONOMER or MetaCyc_GJJ1_7820_MONOMER or MetaCyc_GJJ1_7821_MONOMER or MetaCyc_GJJ1_7868_MONOMER or MetaCyc_GJJ1_7869_MONOMER or MetaCyc_GJJ1_7874_MONOMER or MetaCyc_GJJ1_7881_MONOMER or MetaCyc_GJJ1_7890_MONOMER or MetaCyc_GJJ1_7925_MONOMER or MetaCyc_GJJ1_8026_MONOMER or MetaCyc_GJJ1_8115_MONOMER or MetaCyc_GJJ1_8116_MONOMER or MetaCyc_GJJ1_8142_MONOMER or MetaCyc_GJJ1_8173_MONOMER or MetaCyc_GJJ1_8180_MONOMER or MetaCyc_GJJ1_8181_MONOMER or MetaCyc_GJJ1_8230_MONOMER or MetaCyc_GJJ1_8288_MONOMER or MetaCyc_GJJ1_8350_MONOMER or MetaCyc_GJJ1_8351_MONOMER or MetaCyc_GJJ1_8353_MONOMER or MetaCyc_GJJ1_8414_MONOMER or MetaCyc_GJJ1_9_MONOMER or MetaCyc_GJJ1_11_MONOMER or MetaCyc_GJJ1_13_MONOMER or MetaCyc_GJJ1_79_MONOMER or MetaCyc_GJJ1_80_MONOMER or MetaCyc_GJJ1_120_MONOMER or MetaCyc_GJJ1_310_MONOMER or MetaCyc_GJJ1_311_MONOMER or MetaCyc_GJJ1_462_MONOMER or MetaCyc_GJJ1_465_MONOMER or MetaCyc_GJJ1_466_MONOMER or MetaCyc_GJJ1_502_MONOMER or MetaCyc_GJJ1_503_MONOMER or MetaCyc_GJJ1_608_MONOMER or MetaCyc_GJJ1_668_MONOMER or MetaCyc_GJJ1_678_MONOMER or MetaCyc_GJJ1_679_MONOMER or MetaCyc_GJJ1_743_MONOMER or MetaCyc_GJJ1_744_MONOMER or MetaCyc_GJJ1_751_MONOMER or MetaCyc_GJJ1_1399_MONOMER or MetaCyc_GJJ1_1608_MONOMER or MetaCyc_GJJ1_1645_MONOMER or MetaCyc_GJJ1_1665_MONOMER or MetaCyc_GJJ1_1666_MONOMER or MetaCyc_GJJ1_1668_MONOMER or MetaCyc_GJJ1_1670_MONOMER or MetaCyc_GJJ1_2460_MONOMER or MetaCyc_GJJ1_2567_MONOMER or MetaCyc_GJJ1_2755_MONOMER or MetaCyc_GJJ1_2756_MONOMER or MetaCyc_GJJ1_2757_MONOMER or MetaCyc_GJJ1_2758_MONOMER or MetaCyc_GJJ1_2759_MONOMER or MetaCyc_GJJ1_2775_MONOMER or MetaCyc_GJJ1_2998_MONOMER or MetaCyc_GJJ1_2999_MONOMER or MetaCyc_GJJ1_3086_MONOMER or MetaCyc_GJJ1_3087_MONOMER or MetaCyc_GJJ1_3088_MONOMER or MetaCyc_GJJ1_3157_MONOMER or MetaCyc_GJJ1_3197_MONOMER or MetaCyc_GJJ1_3198_MONOMER or MetaCyc_GJJ1_3230_MONOMER or MetaCyc_GJJ1_3236_MONOMER or MetaCyc_GJJ1_3247_MONOMER or MetaCyc_GJJ1_3314_MONOMER or MetaCyc_GJJ1_3356_MONOMER or MetaCyc_GJJ1_3529_MONOMER or MetaCyc_GJJ1_3844_MONOMER or MetaCyc_GJJ1_3988_MONOMER or MetaCyc_GJJ1_4226_MONOMER or MetaCyc_GJJ1_4242_MONOMER or MetaCyc_GJJ1_4291_MONOMER or MetaCyc_GJJ1_4502_MONOMER or MetaCyc_GJJ1_5266_MONOMER or MetaCyc_GJJ1_5267_MONOMER or MetaCyc_GJJ1_5357_MONOMER or MetaCyc_GJJ1_6251_MONOMER or MetaCyc_GJJ1_6305_MONOMER or MetaCyc_GJJ1_6306_MONOMER or MetaCyc_GJJ1_6435_MONOMER or MetaCyc_GJJ1_6708_MONOMER or MetaCyc_GJJ1_6905_MONOMER or MetaCyc_GJJ1_6906_MONOMER or MetaCyc_GJJ1_6912_MONOMER or MetaCyc_GJJ1_6913_MONOMER or MetaCyc_GJJ1_6914_MONOMER or MetaCyc_GJJ1_6940_MONOMER or MetaCyc_GJJ1_6945_MONOMER or MetaCyc_GJJ1_6973_MONOMER or MetaCyc_GJJ1_6974_MONOMER or MetaCyc_GJJ1_6975_MONOMER or MetaCyc_GJJ1_6977_MONOMER or MetaCyc_GJJ1_6978_MONOMER or MetaCyc_GJJ1_7013_MONOMER or MetaCyc_GJJ1_7014_MONOMER or MetaCyc_GJJ1_7255_MONOMER or MetaCyc_GJJ1_7256_MONOMER or MetaCyc_GJJ1_7272_MONOMER

1088. MNXR24218_i, EC 5.4.3.-
   L-lysinium(1+) <-> (R)-β-lysine  (intracellular)
   Genes: MetaCyc_GJJ1_7930_MONOMER or MetaCyc_GJJ1_2973_MONOMER

1089. MNXR9555_i, EC 5.5.1.19
   a carotenoid β-end group <-> a carotenoid ψ-end group  (intracellular)
   Genes: MetaCyc_GJJ1_7199_MONOMER

1090. RXN-14026
   CMP + H2O <-> cytidine + phosphate  (intracellular)

1091. RXN-14006
   S-methyl-5-thio-D-ribulose 1-phosphate(2-) <-> 1-methylthio-xylulose 5-phosphate: C6H11O7PS  (intracellular)

1092. RXN-13908
   10-formyltetrahydrofolate-4a-carbinolamine: C20H21N7O8 <-> q-10-formyldihydrofolate: C20H19N7O7 + H2O  (intracellular)
   Genes: MetaCyc_GJJ1_5927_MONOMER

1093. MNXR62606_i, EC 3.1.1.29
   H2O + Asn-tRNA(Asn) <-> 2 H(+) + L-asparagine zwitterion + tRNA(Asn)  (intracellular)
   Genes: MetaCyc_GJJ1_5691_MONOMER

1094. MNXR61873_i, EC 3.1.1.29
   H2O + N-substituted aminoacyl-tRNA <-> an N-substituted amino acid + polynucleotide  (intracellular)
   Genes: MetaCyc_GJJ1_5691_MONOMER

1095. MNXR63853_i
   polynucleotide <-> tRNA containing 5,6-dihydrouridine  (intracellular)
   Genes: MetaCyc_GJJ1_4865_MONOMER

1096. MNXR21945_i
   H2O + (9Z,15Z)-12,13-epoxy-octadeca-9,15-dienoate <-> (9Z,15Z)-12,13-dihydroxyoctadeca-9,15-dienoate  (intracellular)
   Genes: MetaCyc_GJJ1_549_MONOMER or MetaCyc_GJJ1_1527_MONOMER or MetaCyc_GJJ1_7078_MONOMER

1097. MNXR21943_i
   H2O + (9Z,12Z)-15,16-epoxyoctadeca-9,12-dienoate <-> (9Z,12Z)-15,16-dihydroxyoctadeca-9,12-dienoate  (intracellular)
   Genes: MetaCyc_GJJ1_549_MONOMER or MetaCyc_GJJ1_1527_MONOMER or MetaCyc_GJJ1_7078_MONOMER

1098. R07408, EC 1.4.3.10, 1.5.99.6, 2.6.1.82
   1-pyrroline + H2O <-> 4-ammoniobutanal  (intracellular)

1099. MNXR21944_i
   (12Z,15Z)-9,10-epoxyoctadeca-12,15-dienoate + H2O <-> (12Z,15Z)-9,10-dihydroxyoctadeca-12,15-dienoate  (intracellular)
   Genes: MetaCyc_GJJ1_549_MONOMER or MetaCyc_GJJ1_1527_MONOMER or MetaCyc_GJJ1_7078_MONOMER

1100. MNXR5448_i, EC 2.7.1.16
   H(+) + ADP + L-ribulose 5-phosphate(2-) <-> ATP + L-ribulose  (intracellular)

1101. MNXR5440_i, EC 5.3.1.4
   L-ribulose <-> L-arabinopyranose  (intracellular)
   Genes: MetaCyc_GJJ1_4088_MONOMER

1102. MNXR62828_i, EC 3.7.1.8
   H2O + 2-hydroxy-6-oxo-6-(2,3-dihydroxyphenyl)-hexa-2,4-dienoate <-> H(+) + 2,3-dihydroxybenzoate + 2-Hydroxy-2,4-pentadienoate  (intracellular)
   Genes: MetaCyc_GJJ1_8565_MONOMER

1103. MNXR61823_i, EC 3.7.1.8
   H(+) + benzoate + 2-Hydroxy-2,4-pentadienoate <-> 2,6-dioxo-6-phenylhexa-3-enoate + H2O  (intracellular)
   Genes: MetaCyc_GJJ1_8995_MONOMER or MetaCyc_GJJ1_8565_MONOMER

1104. MNXR62925_i
   2,6-dioxo-6-phenylhexa-3-enoate <-> 2,6-Dioxo-6-phenylhexa-3-enoate  (intracellular)

1105. MNXR63002_i
   2-Hydroxy-2,4-pentadienoate <-> (3Z)-2-oxopent-3-enoate  (intracellular)

1106. MNXR24194_i, EC 5.99.1.-
   a DNA segment <-> a DNA segment in reverse orientation  (intracellular)
   Genes: MetaCyc_GJJ1_9031_MONOMER or MetaCyc_GJJ1_8530_MONOMER or MetaCyc_GJJ1_8531_MONOMER or MetaCyc_GJJ1_8704_MONOMER or MetaCyc_GJJ1_8705_MONOMER or MetaCyc_GJJ1_8868_MONOMER or MetaCyc_GJJ1_7388_MONOMER or MetaCyc_GJJ1_7580_MONOMER or MetaCyc_GJJ1_7763_MONOMER or MetaCyc_GJJ1_7764_MONOMER or MetaCyc_GJJ1_7765_MONOMER or MetaCyc_GJJ1_8058_MONOMER or MetaCyc_GJJ1_671_MONOMER or MetaCyc_GJJ1_6762_MONOMER or MetaCyc_GJJ1_6908_MONOMER

1107. MNXR63918_i, EC 3.1.2.-
   H2O + 3-trans,5-cis-tetradecadienoyl-CoA <-> H(+) + CoA + 3-trans,5-cis-tetradecadienoate  (intracellular)
   Genes: MetaCyc_GJJ1_1005_MONOMER or MetaCyc_GJJ1_1721_MONOMER or MetaCyc_GJJ1_6882_MONOMER or MetaCyc_GJJ1_6884_MONOMER

1108. MNXR23213_i, EC 5.2.1.-
   trans-caffeate <-> cis-caffeate  (intracellular)

1109. MNXR24096_i, EC 1.14.13.105
   H(+) + 3-isopropenyl-6-oxoheptanoate <-> 7-hydroxy-4-isopropenyl-7-methyloxepan-2-one  (intracellular)

1110. MNXR20792_i
   (S)-4,5-dihydroxypentane-2,3-dione <-> (2S,4S)-2-methyl-2,4-dihydroxydihydrofuran-3-one  (intracellular)

1111. MNXR20794_i
   H2O + (2S,4S)-2-methyl-2,4-dihydroxydihydrofuran-3-one <-> (2S,4S)-2-methyl-2,3,3,4-tetrahydroxytetrahydrofuran  (intracellular)

1112. MNXR56106_i
   H(+) + picolinate + H2O <-> 2-aminomuconic 6-semialdehyde  (intracellular)

1113. MNXR62124_i
   (S)-4,5-dihydroxypentane-2,3-dione <-> (2R,4S)-2-methyl-2,4-dihydroxydihydrofuran-3-one  (intracellular)

1114. MNXR62125_i
   H2O + (2R,4S)-2-methyl-2,4-dihydroxydihydrofuran-3-one <-> (2R,4S)-2-methyltetrahydrofuran-2,3,3,4-tetrol  (intracellular)

1115. MNXR22022_i, EC 3.1.1.1
   H2O + benzyl-6-hydroxy-2-cyclohexene-on-oyl <-> H(+) + benzyl alcohol + 6-hydroxy-2-cyclohexen-one-carboxylate  (intracellular)
   Genes: MetaCyc_GJJ1_1594_MONOMER or MetaCyc_GJJ1_1287_MONOMER or MetaCyc_GJJ1_3808_MONOMER or MetaCyc_GJJ1_5557_MONOMER or MetaCyc_GJJ1_5558_MONOMER

1116. MNXR22021_i, EC 3.1.1.1
   H2O + salicyl-6-hydroxy-2-cyclohexene-on-oyl <-> H(+) + salicyl alcohol + 6-hydroxy-2-cyclohexen-one-carboxylate  (intracellular)
   Genes: MetaCyc_GJJ1_1594_MONOMER or MetaCyc_GJJ1_1287_MONOMER or MetaCyc_GJJ1_3808_MONOMER or MetaCyc_GJJ1_5557_MONOMER or MetaCyc_GJJ1_5558_MONOMER

1117. MNXR19561_i, EC 2.7.10.1, 2.7.10.2
   H(+) + ADP + a protein-L-tyrosine phosphate <-> ATP + a [protein]-L-tyrosine  (intracellular)
   Genes: MetaCyc_GJJ1_5450_MONOMER or MetaCyc_GJJ1_5732_MONOMER or MetaCyc_GJJ1_7017_MONOMER

1118. MNXR20666_i, EC 3.1.3.48
   H2O + a protein-L-tyrosine phosphate <-> a [protein]-L-tyrosine + phosphate  (intracellular)
   Genes: MetaCyc_GJJ1_6275_MONOMER or MetaCyc_GJJ1_1185_MONOMER or MetaCyc_GJJ1_1523_MONOMER or MetaCyc_GJJ1_5451_MONOMER

1119. cutin hydrolase, EC 3.1.1.74
   H2O + cutins <-> a cutin monomer  (intracellular)
   Genes: MetaCyc_GJJ1_629_MONOMER

1120. MNXR21669_i, EC 4.2.1.-
   H2O + 5-chloro-4-hydroxy-2-oxopentanoate <-> 5-chloro-5-deoxy-D-ribonate  (intracellular)

1121. MNXR21666_i
   H(+) + 5-chloro-5-deoxy-D-ribonate <-> 5-chloro-5-deoxy-D-ribono-γ-lactone + H2O  (intracellular)

1122. MNXR22398_i
   2,3-diketogulonate <-> 2-carboxy-L-xylonolactone  (intracellular)

1123. MNXR22399_i
   H2O + 2-carboxy-L-xylonolactone <-> H(+) + 2-carboxy-L-threo-pentonate  (intracellular)

1124. MNXR22400_i
   cyclic- 3,4-O-oxalyl-L-threonate <-> cyclic-2,3-O-oxalyl-L-threonate  (intracellular)

1125. (2S)-2-Methylacyl-CoA 2-epimerase, EC 5.1.99.4
   (2R)-2-methylacyl-CoA <-> (2S)-2-methylacyl-CoA  (intracellular)
   Genes: MetaCyc_GJJ1_5056_MONOMER or MetaCyc_GJJ1_5554_MONOMER

1126. MNXR63871_i
   ADP + single-stranded DNA + phosphate <-> a supercoiled duplex DNA + ATP  (intracellular)
   Genes: MetaCyc_GJJ1_7769_MONOMER or MetaCyc_GJJ1_7887_MONOMER or MetaCyc_GJJ1_971_MONOMER or MetaCyc_GJJ1_1303_MONOMER or MetaCyc_GJJ1_1558_MONOMER or MetaCyc_GJJ1_1652_MONOMER or MetaCyc_GJJ1_1693_MONOMER or MetaCyc_GJJ1_3162_MONOMER or MetaCyc_GJJ1_3177_MONOMER or MetaCyc_GJJ1_3425_MONOMER or MetaCyc_GJJ1_3518_MONOMER or MetaCyc_GJJ1_4347_MONOMER or MetaCyc_GJJ1_5567_MONOMER or MetaCyc_GJJ1_6372_MONOMER or MetaCyc_GJJ1_6373_MONOMER or MetaCyc_GJJ1_6378_MONOMER or MetaCyc_GJJ1_6513_MONOMER or MetaCyc_GJJ1_6665_MONOMER

1127. MNXR21150_i
   CoA + VC0771-MONOMER <-> CPLX-7944 + adenosine 3',5'-bisphosphate  (intracellular)
   Genes: MetaCyc_GJJ1_6647_MONOMER

1128. MNXR20334_i
   CoA + an apo aryl-carrier protein + APO-ENTB <-> ENTB-CPLX + a holo aryl-carrier protein + adenosine 3',5'-bisphosphate  (intracellular)
   Genes: MetaCyc_GJJ1_6647_MONOMER

1129. MNXR20373_i, EC 2.7.1.6
   H(+) + alpha-D-galactose 1-phosphate(2-) + ADP <-> ATP + alpha-D-galactose  (intracellular)
   Genes: MetaCyc_GJJ1_5487_MONOMER

1130. MNXR8754_i, EC 5.1.3.3, 5.1.3.-
   beta-D-galactose <-> alpha-D-galactose  (intracellular)
   Genes: MetaCyc_GJJ1_4993_MONOMER

1131. MNXR49336_i, EC 5.2.1.8
   peptidylproline (ω = 180) <-> peptidylproline (ω = 0)  (intracellular)
   Genes: MetaCyc_GJJ1_3687_MONOMER or MetaCyc_GJJ1_4996_MONOMER or MetaCyc_GJJ1_6898_MONOMER or MetaCyc_GJJ1_6899_MONOMER

1132. MNXR61895_i, EC 4.2.1.-
   H2O + crotonobetainyl-CoA <-> L-carnitinyl-CoA  (intracellular)
   Genes: MetaCyc_GJJ1_8748_MONOMER

1133. MNXR19655_i, EC 3.1.22.4
   DNA combined with exogenous DNA to form a recombinational junction <-> resolution of recombinational junction formation of two intact strands  (intracellular)
   Genes: MetaCyc_GJJ1_6889_MONOMER or MetaCyc_GJJ1_6891_MONOMER

1134. MNXR19809_i, EC 3.2.1.99
   a (1->5)-α-L-arabinan oligosaccharide <-> an L-arabinan + H2O  (intracellular)
   Genes: MetaCyc_GJJ1_5388_MONOMER

1135. MNXR11688_i, EC 4.2.1.84
   H2O + 3-cyanopyridine <-> nicotinamide  (intracellular)
   Genes: MetaCyc_GJJ1_360_MONOMER or MetaCyc_GJJ1_361_MONOMER

1136. Aliphatic amide hydro-lyase, EC 4.2.1.84
   H2O + a nitrile <-> fatty amide  (intracellular)
   Genes: MetaCyc_GJJ1_360_MONOMER or MetaCyc_GJJ1_361_MONOMER

1137. MNXR63919_i
   3-trans,5-cis-tetradecadienoyl-CoA <-> 2-trans,5-cis-tetradecadienoyl-CoA  (intracellular)

1138. MNXR24269_i
   H2O + 2-trans,5-cis-tetradecadienoyl-CoA <-> 3-hydroxy-5-cis-tetradecenoyl-CoA  (intracellular)
   Genes: MetaCyc_GJJ1_8548_MONOMER or MetaCyc_GJJ1_7318_MONOMER or MetaCyc_GJJ1_8149_MONOMER or MetaCyc_GJJ1_8223_MONOMER or MetaCyc_GJJ1_8310_MONOMER or MetaCyc_GJJ1_366_MONOMER or MetaCyc_GJJ1_401_MONOMER or MetaCyc_GJJ1_419_MONOMER or MetaCyc_GJJ1_1504_MONOMER or MetaCyc_GJJ1_1537_MONOMER or MetaCyc_GJJ1_2284_MONOMER or MetaCyc_GJJ1_2287_MONOMER or MetaCyc_GJJ1_2306_MONOMER or MetaCyc_GJJ1_2667_MONOMER or MetaCyc_GJJ1_2695_MONOMER or MetaCyc_GJJ1_2712_MONOMER or MetaCyc_GJJ1_2862_MONOMER or MetaCyc_GJJ1_3240_MONOMER or MetaCyc_GJJ1_3608_MONOMER or MetaCyc_GJJ1_3888_MONOMER or MetaCyc_GJJ1_3945_MONOMER or MetaCyc_GJJ1_3947_MONOMER or MetaCyc_GJJ1_5317_MONOMER or MetaCyc_GJJ1_5399_MONOMER or MetaCyc_GJJ1_6022_MONOMER or MetaCyc_GJJ1_6255_MONOMER or MetaCyc_GJJ1_6510_MONOMER or MetaCyc_GJJ1_7063_MONOMER or MetaCyc_GJJ1_7067_MONOMER

1139. MNXR61838_i, EC 5.99.1.3
   ATP + double-stranded DNA <-> a negatively supercoiled DNA + ADP + phosphate  (intracellular)
   Genes: MetaCyc_GJJ1_3671_MONOMER or MetaCyc_GJJ1_3677_MONOMER

1140. MNXR20040_i, EC 5.99.1.2
   a negatively supercoiled DNA <-> a relaxed DNA  (intracellular)
   Genes: MetaCyc_GJJ1_4350_MONOMER

1141. MNXR19906_i, EC 3.4.21.88
   cleaved repressor LexA <-> repressor LexA  (intracellular)
   Genes: MetaCyc_GJJ1_572_MONOMER or MetaCyc_GJJ1_6785_MONOMER

1142. MNXR24685_i, EC 5.3.3.1
   progesterone <-> pregn-5-ene-3,20-dione  (intracellular)
   Genes: MetaCyc_GJJ1_8280_MONOMER or MetaCyc_GJJ1_3606_MONOMER

1143. MNXR64183_i, EC 5.3.3.1
   3-oxo-Delta(4)-steroid <-> a 3-oxo-δ5-steroid  (intracellular)
   Genes: MetaCyc_GJJ1_8280_MONOMER or MetaCyc_GJJ1_3606_MONOMER

1144. MNXR24683_i, EC 5.3.3.1
   17alpha-hydroxyprogesterone <-> 17alpha-hydroxypregn-5-ene-3,20-dione  (intracellular)
   Genes: MetaCyc_GJJ1_8280_MONOMER or MetaCyc_GJJ1_3606_MONOMER

1145. MNXR58744_i, EC 3.1.1.81
   H2O + N-(3-oxohexanoyl)homoserine lactone <-> H(+) + N-(3-oxohexanoyl)-L-homoserine  (intracellular)
   Genes: MetaCyc_GJJ1_8940_MONOMER

1146. MNXR22368_i, EC 5.3.3.1
   3-oxo-24-ethyl-cholest-5-ene <-> 3-oxo-24-ethyl-cholest-4-ene  (intracellular)
   Genes: MetaCyc_GJJ1_8280_MONOMER or MetaCyc_GJJ1_3606_MONOMER

1147. MNXR19630_i, EC 3.1.1.81
   H2O + an acyl-homoserine lactone <-> an acyl-L-homoserine  (intracellular)
   Genes: MetaCyc_GJJ1_8940_MONOMER

1148. MNXR20815_i, EC 3.1.1.81
   H2O + HAI-1 <-> H(+) + N-(3-hydroxybutanoyl)-L-homoserine  (intracellular)
   Genes: MetaCyc_GJJ1_8940_MONOMER

1149. cis-stilbene-oxide hydrolase, EC 3.3.2.9
   H2O + cis-stilbene oxide <-> (R,R)-hydrobenzoin  (intracellular)
   Genes: MetaCyc_GJJ1_7951_MONOMER or MetaCyc_GJJ1_8112_MONOMER or MetaCyc_GJJ1_67_MONOMER or MetaCyc_GJJ1_3368_MONOMER or MetaCyc_GJJ1_3600_MONOMER

1150. MNXR12158_i, EC 3.1.1.81
   H2O + VAI-2 <-> H(+) + N-(octanoyl)-L-homoserine  (intracellular)
   Genes: MetaCyc_GJJ1_8940_MONOMER

1151. MNXR12095_i, EC 3.1.1.81
   H2O + N-(3-oxododecanoyl)homoserine lactone <-> H(+) + N-(3-oxododecanoyl)-L-homoserine  (intracellular)
   Genes: MetaCyc_GJJ1_8940_MONOMER

1152. MNXR37688_i, EC 6.2.1.26
   ADP + phosphate + 4-(2'-carboxyphenyl)-4-oxobutyryl-CoA <-> CoA + 2-succinatobenzoate + ATP  (intracellular)
   Genes: MetaCyc_GJJ1_2626_MONOMER or MetaCyc_GJJ1_416_MONOMER or MetaCyc_GJJ1_2009_MONOMER or MetaCyc_GJJ1_5257_MONOMER

1153. MNXR61726_i, EC 3.2.1.78
   H2O + mannan <-> mannotetraose  (intracellular)
   Genes: MetaCyc_GJJ1_3569_MONOMER

1154. MNXR62139_i, EC 3.1.1.81
   H2O + N-butyryl-L-homoserine lactone <-> H(+) + N-(butyryl)-L-homoserine  (intracellular)
   Genes: MetaCyc_GJJ1_8940_MONOMER

1155. beta-Lactamhydrolase, EC 3.5.2.6
   beta-lactam + H2O <-> a substituted β-amino acid  (intracellular)
   Genes: MetaCyc_GJJ1_7397_MONOMER or MetaCyc_GJJ1_175_MONOMER or MetaCyc_GJJ1_756_MONOMER or MetaCyc_GJJ1_1203_MONOMER or MetaCyc_GJJ1_3833_MONOMER or MetaCyc_GJJ1_5608_MONOMER or MetaCyc_GJJ1_5904_MONOMER or MetaCyc_GJJ1_6728_MONOMER or MetaCyc_GJJ1_177_MONOMER or MetaCyc_GJJ1_1700_MONOMER or MetaCyc_GJJ1_2711_MONOMER or MetaCyc_GJJ1_3538_MONOMER

1156. MNXR12096_i, EC 3.1.1.81
   H2O + AAI <-> H(+) + N-(3-oxooctanoyl)-L-homoserine  (intracellular)
   Genes: MetaCyc_GJJ1_8940_MONOMER

1157. MNXR62584_i, EC 1.3.8.-
   5-chlorohydroxyquinol + FAD <-> 5-chlorohydroxyquinone + FADH2  (intracellular)

1158. MNXR61477_i, EC 3.8.1.10, 3.8.1.2
   H2O + an (S)-2-haloacid <-> (R)-2-hydroxyacid + halide  (intracellular)
   Genes: MetaCyc_GJJ1_8081_MONOMER or MetaCyc_GJJ1_230_MONOMER

1159. MNXR8196_i, EC 1.8.98.1
   methanophenazine + coenzyme M + coenzyme B(3-) <-> CoM-S-S-CoB(4-) + dihydromethanophenazine  (intracellular)
   Genes: MetaCyc_GJJ1_3476_MONOMER

1160. MNXR62102_i, EC 2.5.1.17
   ATP + cob(I)yrinate a,c-diamide <-> adenosylcob(III)yrinate a,c-diamide + triphosphate(4-)  (intracellular)
   Genes: MetaCyc_GJJ1_6612_MONOMER

1161. MNXR62415_i, EC 3.2.1.52
   H2O + an N-acetyl-D-galactosalaminyl-[glycoprotein] <-> Polysaccharide + N-acetyl-beta-D-galactosamine  (intracellular)
   Genes: MetaCyc_GJJ1_5193_MONOMER

1162. MNXR62645_i, EC 3.2.1.52
   H2O + beta-D-GlcpNAc-(1->4)-beta-D-GlcpNAc-(1->4)-beta-D-GlcpNAc <-> N-acetyl-D-glucosamine + N,N'-diacetylchitobiose  (intracellular)
   Genes: MetaCyc_GJJ1_5193_MONOMER

1163. MNXR24434_i, EC 3.1.3.12
   trehalose-trans-methoxy-mono-mycolate + phosphate <-> 6-O-trans-methoxy-mycolyl-trehalose-6-phosphate + H2O  (intracellular)
   Genes: MetaCyc_GJJ1_4478_MONOMER or MetaCyc_GJJ1_45_MONOMER

1164. MNXR24433_i, EC 3.1.3.12
   trehalose-cis-methoxy-mono-mycolate + phosphate <-> 6-O-cis-methoxy-mycolyl-trehalose-6-phosphate + H2O  (intracellular)
   Genes: MetaCyc_GJJ1_4478_MONOMER or MetaCyc_GJJ1_45_MONOMER

1165. MNXR24436_i, EC 3.1.3.12
   trehalose-trans-keto-mono-mycolate + phosphate <-> 6-O-trans-keto-mycolyl-trehalose-6-phosphate + H2O  (intracellular)
   Genes: MetaCyc_GJJ1_4478_MONOMER or MetaCyc_GJJ1_45_MONOMER

1166. MNXR24139_i, EC 3.2.2.23
   an AP(apurinic or apyrimidinic) site created by glycosylic bond cleavage <-> a damaged DNA (purine or pyrimidine)  (intracellular)
   Genes: MetaCyc_GJJ1_1376_MONOMER or MetaCyc_GJJ1_2244_MONOMER or MetaCyc_GJJ1_6267_MONOMER or MetaCyc_GJJ1_6520_MONOMER

1167. MNXR24432_i, EC 3.1.3.12
   alpha,alpha'-trehalose 6-mycolate + phosphate <-> 6-O-mycolyl-trehalose-6-phosphate + H2O  (intracellular)
   Genes: MetaCyc_GJJ1_4478_MONOMER or MetaCyc_GJJ1_45_MONOMER

1168. MNXR24435_i, EC 3.1.3.12
   trehalose-cis-keto-mono-mycolate + phosphate <-> 6-O-cis-keto-mycolyl-trehalose-6-phosphate + H2O  (intracellular)
   Genes: MetaCyc_GJJ1_4478_MONOMER or MetaCyc_GJJ1_45_MONOMER

1169. MNXR61929_i, EC 4.1.99.3
   cyclobutadipyrimidine <-> DNA-Adjacent-Pyrimidines  (intracellular)
   Genes: MetaCyc_GJJ1_5000_MONOMER

1170. AMINOPARATHION-PHOSPHATASE-RXN
   amino-parathion: C10H16NO3PS + H2O <-> H(+) + diethylthiophosphate + 4-aminophenol  (intracellular)
   Genes: MetaCyc_GJJ1_1513_MONOMER

1171. UDP-N-acetyl-D-mannosamine:N-acetyl-beta-D-glucosaminyldiphosphoundecaprenol beta-1,4-N-acetylmannosaminyltransferase, EC 2.4.1.187
   H(+) + UDP + N-acetyl-beta-D-mannosaminyl-(1->4)-N-acetyl-D-glucosaminyl undecaprenyl diphosphate <-> N-acetyl-D-glucosaminyldiphospho-ditrans,octacis-undecaprenol + UDP-N-acetyl-alpha-D-mannosamine  (intracellular)
   Genes: MetaCyc_GJJ1_5440_MONOMER

1172. MNXR23433_i, EC 3.1.8.1
   H2O + parathion-methyl <-> 2 H(+) + dimethylthiophosphate + 4-nitrophenolate  (intracellular)
   Genes: MetaCyc_GJJ1_1513_MONOMER

1173. MNXR23530_i
   H(+) + 4-ethylamino-6-isopropylamino-1,3,5-triazin-2-ol + H2O <-> isopropylaminium + N-ethylammelide  (intracellular)

1174. MNXR62032_i, EC 5.1.99.1
   (S)-methylmalonyl-CoA <-> (R)-methylmalonyl-CoA  (intracellular)
   Genes: MetaCyc_GJJ1_1455_MONOMER

1175. MNXR56429_i, EC 3.1.3.3
   H(+) + serine zwitterion + phosphate <-> H(+) + O-phosphonatooxyserine(2-) + H2O  (intracellular)
   Genes: MetaCyc_GJJ1_2054_MONOMER or MetaCyc_GJJ1_6444_MONOMER

1176. MNXR62778_i
   H(+) + H2O + N-methylmyosmine <-> H(+) + pseudooxynicotine  (intracellular)

1177. MNXR63873_i, EC 2.7.7.-
   single-stranded DNA <-> a short RNA Segment  (intracellular)
   Genes: MetaCyc_GJJ1_1213_MONOMER

1178. N-(6-aminohexanoyl)-6-aminohexanoate amidohydrolase, EC 3.5.1.46
   H2O + N-(6-aminohexanoyl)-6-aminohexanoic acid zwitterion <-> 2 6-aminohexanoic acid zwitterion  (intracellular)
   Genes: MetaCyc_GJJ1_3031_MONOMER

1179. MNXR63995_i
   actinorhodin intermediate <-> 2 Dihydrokalafungin  (intracellular)

1180. MNXR11325_i, EC 2.7.8.26
   H(+) + GMP(3-) + adenosylcobalamin 5'-phosphate <-> adenosylcobinamide-GDP + alpha-ribazole 5'-phosphate(2-)  (intracellular)
   Genes: MetaCyc_GJJ1_1145_MONOMER

1181. MNXR63993_i, EC 2.3.1.-
   octaketide <-> a (1'-hydroxy-3',5'-dioxo-2'-(3''-oxobutanoyl)cyclohexyl)-3,5-dioxohexanethioate-[PKS-acp]  (intracellular)

1182. MNXR19648_i, EC 3.1.21.2
   an AP(apurinic or apyrimidinic) site created by glycosylic bond cleavage <-> AP site removed from DNA  (intracellular)
   Genes: MetaCyc_GJJ1_1889_MONOMER

1183. MNXR63859_i, EC 3.1.11.5
   double-stranded DNA <-> a 5'-phosphooligonucleotide  (intracellular)
   Genes: MetaCyc_GJJ1_1834_MONOMER or MetaCyc_GJJ1_1835_MONOMER or MetaCyc_GJJ1_1836_MONOMER

1184. BIOMASS_REACTION
   glycine + L-tyrosine zwitterion + L-aspartate(1-) + L-lysinium(1+) + L-threonine zwitterion + L-isoleucine zwitterion + L-leucine zwitterion + L-valine zwitterion + L-argininium(1+) + L-asparagine zwitterion + glutamate(1-) + L-glutamine zwitterion + L-proline + L-histidine zwitterion + L-alanine zwitterion + L-serine + L-cysteine zwitterion + L-methionine zwitterion + L-phenylalanine + L-tryptophan zwitterion + AMP + GMP(3-) + CMP + UMP(2-) + dAMP + dGMP(2-) + dCMP(2-) + dTMP + glycogen + ATP -> ADP + phosphate + biomass  (biomass)

1185. ATP:protein phosphotransferase, EC 2.7.1.13, 2.7.11.1, 2.7.11.10, 2.7.11.11, 2.7.11.12, 2.7.11.13, 2.7.11.17, 2.7.11.21, 2.7.11.22, 2.7.11.24, 2.7.11.25, 2.7.11.30, 2.7.11.8, 2.7.11.9, 2.7.12.1, 2.7.12.2
   ATP + protein polypeptide chain <-> a phosphoprotein + ADP  (intracellular)
   Genes: MetaCyc_GJJ1_3051_MONOMER or MetaCyc_GJJ1_3185_MONOMER or MetaCyc_GJJ1_4402_MONOMER or MetaCyc_GJJ1_5106_MONOMER or MetaCyc_GJJ1_6717_MONOMER or MetaCyc_GJJ1_8987_MONOMER or MetaCyc_GJJ1_505_MONOMER or MetaCyc_GJJ1_510_MONOMER or MetaCyc_GJJ1_527_MONOMER or MetaCyc_GJJ1_696_MONOMER or MetaCyc_GJJ1_5834_MONOMER or MetaCyc_GJJ1_6413_MONOMER or MetaCyc_GJJ1_8945_MONOMER or MetaCyc_GJJ1_8989_MONOMER or MetaCyc_GJJ1_9193_MONOMER or MetaCyc_GJJ1_8659_MONOMER or MetaCyc_GJJ1_8791_MONOMER or MetaCyc_GJJ1_8818_MONOMER or MetaCyc_GJJ1_7819_MONOMER or MetaCyc_GJJ1_8131_MONOMER or MetaCyc_GJJ1_8172_MONOMER or MetaCyc_GJJ1_279_MONOMER or MetaCyc_GJJ1_283_MONOMER or MetaCyc_GJJ1_755_MONOMER or MetaCyc_GJJ1_1110_MONOMER or MetaCyc_GJJ1_1704_MONOMER or MetaCyc_GJJ1_2193_MONOMER or MetaCyc_GJJ1_2403_MONOMER or MetaCyc_GJJ1_2579_MONOMER or MetaCyc_GJJ1_2714_MONOMER or MetaCyc_GJJ1_3016_MONOMER or MetaCyc_GJJ1_3367_MONOMER or MetaCyc_GJJ1_3370_MONOMER or MetaCyc_GJJ1_3589_MONOMER or MetaCyc_GJJ1_3693_MONOMER or MetaCyc_GJJ1_3694_MONOMER or MetaCyc_GJJ1_4277_MONOMER or MetaCyc_GJJ1_5327_MONOMER or MetaCyc_GJJ1_6208_MONOMER or MetaCyc_GJJ1_6938_MONOMER or MetaCyc_GJJ1_5063_MONOMER

1186. Phosphoprotein phosphohydrolase, EC 3.1.3.16
   H2O + a phosphoprotein <-> protein polypeptide chain + phosphate  (intracellular)
   Genes: MetaCyc_GJJ1_3697_MONOMER

1187. MNXR19827_i, EC 3.4.11.-, 3.4.11.2, 3.4.21.-
   polypeptide <-> 2 polypeptide  (intracellular)
   Genes: MetaCyc_GJJ1_647_MONOMER or MetaCyc_GJJ1_4079_MONOMER or MetaCyc_GJJ1_5419_MONOMER or MetaCyc_GJJ1_6709_MONOMER or MetaCyc_GJJ1_1381_MONOMER or MetaCyc_GJJ1_1936_MONOMER